Reactions with no subsystem in an organism or community that the file does not name (part 98 of 107)
Subsystem of modelKMX_EST (edkerk/pcSecYeastSpecies), a genome-scale metabolic model of an organism or community that the file does not name. It holds 17129 reactions and 738 genes.

reaction | equation | compartment | EC | gene rule | PMID
r_KLMA_20482_subunit_degradation | 417 ATP + 417 H2O + KLMA 20482 subunit -> 417 H+ + 417 ADP + 417 phosphate + 10 L-glycine + 22 L-serine + 30 L-glutamate + 11 L-glutamine + 19 L-aspartate + 18 L-alanine + 16 L-asparagine + 28 L-arginine + 16 L-threonine + 2 L-cysteine + L-tryptophan + 4 L-methionine + 33 L-leucine + 19 L-valine + 30 L-isoleucine + 34 L-lysine + 14 L-proline + 2 L-histidine + 10 L-phenylalanine + 3 L-tyrosine | cytoplasm | - | - | -
KLMA_20492 folding into c | KLMA 20492 peptide -> KLMA 20492 folding | cytoplasm | - | - | -
KLMA_20492 Misfolding | KLMA 20492 folding -> KLMA 20492 misfolding | cytoplasm | - | - | -
KLMA_20492 Misfolding | KLMA 20492 misfolding -> KLMA 20492 subunit | cytoplasm | - | - | -
r_KLMA_20492_subunit_degradation | 154 ATP + 154 H2O + KLMA 20492 subunit -> 154 H+ + 154 ADP + 154 phosphate + 3 L-glycine + 8 L-serine + 3 L-glutamate + 5 L-aspartate + 17 L-alanine + 8 L-asparagine + 19 L-arginine + 2 L-threonine + 4 L-cysteine + 3 L-methionine + 4 L-leucine + 10 L-valine + 6 L-isoleucine + 12 L-lysine + 8 L-proline + 3 L-histidine + L-phenylalanine + 4 L-tyrosine | cytoplasm | - | - | -
KLMA_20495 folding into c | KLMA 20495 peptide -> KLMA 20495 folding | cytoplasm | - | - | -
KLMA_20495 Misfolding | KLMA 20495 folding -> KLMA 20495 misfolding | cytoplasm | - | - | -
KLMA_20495 Misfolding | KLMA 20495 misfolding -> KLMA 20495 subunit | cytoplasm | - | - | -
r_KLMA_20495_subunit_degradation | 156 ATP + 156 H2O + KLMA 20495 subunit -> 156 H+ + 156 ADP + 156 phosphate + 6 L-glycine + 7 L-serine + 11 L-glutamate + 4 L-glutamine + 7 L-aspartate + 6 L-alanine + 5 L-asparagine + 3 L-arginine + 13 L-threonine + L-tryptophan + 2 L-methionine + 7 L-leucine + 11 L-valine + 6 L-isoleucine + 14 L-lysine + 4 L-proline + 2 L-histidine + 6 L-phenylalanine + 6 L-tyrosine | cytoplasm | - | - | -
KLMA_20525 folding into c | KLMA 20525 peptide -> KLMA 20525 folding | cytoplasm | - | - | -
KLMA_20525 Misfolding | KLMA 20525 folding -> KLMA 20525 misfolding | cytoplasm | - | - | -
KLMA_20525 Misfolding | KLMA 20525 misfolding -> KLMA 20525 subunit | cytoplasm | - | - | -
r_KLMA_20525_subunit_degradation | 484 ATP + 484 H2O + KLMA 20525 subunit -> 484 H+ + 484 ADP + 484 phosphate + 13 L-glycine + 18 L-serine + 25 L-glutamate + 14 L-glutamine + 28 L-aspartate + 18 L-alanine + 21 L-asparagine + 26 L-arginine + 14 L-threonine + 4 L-cysteine + 7 L-tryptophan + 13 L-methionine + 32 L-leucine + 27 L-valine + 19 L-isoleucine + 27 L-lysine + 15 L-proline + 10 L-histidine + 17 L-phenylalanine + 26 L-tyrosine | cytoplasm | - | - | -
KLMA_20540 folding into c | KLMA 20540 peptide -> KLMA 20540 folding | cytoplasm | - | - | -
KLMA_20540 Misfolding | KLMA 20540 folding -> KLMA 20540 misfolding | cytoplasm | - | - | -
KLMA_20540 Misfolding | KLMA 20540 misfolding -> KLMA 20540 subunit | cytoplasm | - | - | -
r_KLMA_20540_subunit_degradation | 326 ATP + 326 H2O + KLMA 20540 subunit -> 326 H+ + 326 ADP + 326 phosphate + 17 L-glycine + 18 L-serine + 23 L-glutamate + 11 L-glutamine + 13 L-aspartate + 23 L-alanine + 9 L-asparagine + 12 L-arginine + 22 L-threonine + L-tryptophan + 5 L-methionine + 25 L-leucine + 12 L-valine + 17 L-isoleucine + 17 L-lysine + 5 L-proline + 2 L-histidine + 4 L-phenylalanine + 16 L-tyrosine | cytoplasm | - | - | -
KLMA_20558 folding into c | KLMA 20558 peptide -> KLMA 20558 folding | cytoplasm | - | - | -
KLMA_20558 Misfolding | KLMA 20558 folding -> KLMA 20558 misfolding | cytoplasm | - | - | -
KLMA_20558 Misfolding | KLMA 20558 misfolding -> KLMA 20558 subunit | cytoplasm | - | - | -
r_KLMA_20558_subunit_degradation | 176 ATP + 176 H2O + KLMA 20558 subunit -> 176 H+ + 176 ADP + 176 phosphate + 8 L-glycine + 4 L-serine + 10 L-glutamate + 4 L-glutamine + 2 L-aspartate + 12 L-alanine + 4 L-asparagine + 8 L-arginine + 8 L-threonine + L-tryptophan + 2 L-methionine + 7 L-leucine + 15 L-valine + 6 L-isoleucine + 22 L-lysine + 6 L-proline + 5 L-histidine + 9 L-phenylalanine + 4 L-tyrosine | cytoplasm | - | - | -
KLMA_20590 folding into c | KLMA 20590 peptide -> KLMA 20590 folding | cytoplasm | - | - | -
KLMA_20590 Misfolding | KLMA 20590 folding -> KLMA 20590 misfolding | cytoplasm | - | - | -
KLMA_20590 Misfolding | KLMA 20590 misfolding -> KLMA 20590 subunit | cytoplasm | - | - | -
r_KLMA_20590_subunit_degradation | 141 ATP + 141 H2O + KLMA 20590 subunit -> 141 H+ + 141 ADP + 141 phosphate + 11 L-glycine + 8 L-serine + 17 L-glutamate + 2 L-glutamine + 6 L-aspartate + 27 L-alanine + L-asparagine + 2 L-threonine + 3 L-methionine + 9 L-leucine + 4 L-valine + 6 L-isoleucine + 7 L-lysine + 2 L-proline + 3 L-phenylalanine + 2 L-tyrosine | cytoplasm | - | - | -
KLMA_20656 folding into c | KLMA 20656 peptide -> KLMA 20656 folding | cytoplasm | - | - | -
KLMA_20656 Misfolding | KLMA 20656 folding -> KLMA 20656 misfolding | cytoplasm | - | - | -
KLMA_20656 Misfolding | KLMA 20656 misfolding -> KLMA 20656 subunit | cytoplasm | - | - | -
r_KLMA_20656_subunit_degradation | 551 ATP + 551 H2O + KLMA 20656 subunit -> 551 H+ + 551 ADP + 551 phosphate + 15 L-glycine + 30 L-serine + 31 L-glutamate + 21 L-glutamine + 29 L-aspartate + 34 L-alanine + 16 L-asparagine + 12 L-arginine + 26 L-threonine + 7 L-cysteine + L-tryptophan + 15 L-methionine + 57 L-leucine + 16 L-valine + 25 L-isoleucine + 38 L-lysine + 7 L-proline + 8 L-histidine + 15 L-phenylalanine + 22 L-tyrosine | cytoplasm | - | - | -
KLMA_20661 folding into c | KLMA 20661 peptide -> KLMA 20661 folding | cytoplasm | - | - | -
KLMA_20661 Misfolding | KLMA 20661 folding -> KLMA 20661 misfolding | cytoplasm | - | - | -
KLMA_20661 Misfolding | KLMA 20661 misfolding -> KLMA 20661 subunit | cytoplasm | - | - | -
r_KLMA_20661_subunit_degradation | 325 ATP + 325 H2O + KLMA 20661 subunit -> 325 H+ + 325 ADP + 325 phosphate + 23 L-glycine + 19 L-serine + 16 L-glutamate + 9 L-glutamine + 14 L-aspartate + 22 L-alanine + 7 L-asparagine + 10 L-arginine + 16 L-threonine + 2 L-tryptophan + 5 L-methionine + 23 L-leucine + 18 L-valine + 15 L-isoleucine + 18 L-lysine + 12 L-proline + 4 L-histidine + 9 L-phenylalanine + 9 L-tyrosine | cytoplasm | - | - | -
KLMA_20742 folding into c | KLMA 20742 peptide -> KLMA 20742 folding | cytoplasm | - | - | -
KLMA_20742 Misfolding | KLMA 20742 folding -> KLMA 20742 misfolding | cytoplasm | - | - | -
KLMA_20742 Misfolding | KLMA 20742 misfolding -> KLMA 20742 subunit | cytoplasm | - | - | -
r_KLMA_20742_subunit_degradation | 308 ATP + 308 H2O + KLMA 20742 subunit -> 308 H+ + 308 ADP + 308 phosphate + 17 L-glycine + 11 L-serine + 23 L-glutamate + 5 L-glutamine + 8 L-aspartate + 26 L-alanine + 6 L-asparagine + 19 L-arginine + 11 L-threonine + L-cysteine + 7 L-methionine + 17 L-leucine + 24 L-valine + 16 L-isoleucine + 20 L-lysine + 9 L-proline + 3 L-histidine + 8 L-phenylalanine + 7 L-tyrosine | cytoplasm | - | - | -
KLMA_20760 folding into c | KLMA 20760 peptide -> KLMA 20760 folding | cytoplasm | - | - | -
KLMA_20760 Misfolding | KLMA 20760 folding -> KLMA 20760 misfolding | cytoplasm | - | - | -
KLMA_20760 Misfolding | KLMA 20760 misfolding -> KLMA 20760 subunit | cytoplasm | - | - | -
r_KLMA_20760_subunit_degradation | 1484 ATP + 1484 H2O + KLMA 20760 subunit -> 1484 H+ + 1484 ADP + 1484 phosphate + 64 L-glycine + 82 L-serine + 107 L-glutamate + 49 L-glutamine + 73 L-aspartate + 74 L-alanine + 62 L-asparagine + 52 L-arginine + 49 L-threonine + 12 L-cysteine + 11 L-tryptophan + 24 L-methionine + 119 L-leucine + 75 L-valine + 76 L-isoleucine + 79 L-lysine + 53 L-proline + 20 L-histidine + 37 L-phenylalanine + 25 L-tyrosine | cytoplasm | - | - | -
KLMA_20762 folding into c | KLMA 20762 peptide -> KLMA 20762 folding | cytoplasm | - | - | -
KLMA_20762 Misfolding | KLMA 20762 folding -> KLMA 20762 misfolding | cytoplasm | - | - | -
KLMA_20762 Misfolding | KLMA 20762 misfolding -> KLMA 20762 subunit | cytoplasm | - | - | -
r_KLMA_20762_subunit_degradation | 137 ATP + 137 H2O + KLMA 20762 subunit -> 137 H+ + 137 ADP + 137 phosphate + 9 L-glycine + 4 L-serine + 3 L-glutamate + 10 L-glutamine + L-aspartate + 7 L-alanine + L-asparagine + 7 L-arginine + 8 L-threonine + 5 L-cysteine + 3 L-methionine + 7 L-leucine + 5 L-valine + L-isoleucine + 23 L-lysine + L-proline + 4 L-histidine + 4 L-phenylalanine + 4 L-tyrosine | cytoplasm | - | - | -
KLMA_20783 folding into c | KLMA 20783 peptide -> KLMA 20783 folding | cytoplasm | - | - | -
KLMA_20783 Misfolding | KLMA 20783 folding -> KLMA 20783 misfolding | cytoplasm | - | - | -
KLMA_20783 Misfolding | KLMA 20783 misfolding -> KLMA 20783 subunit | cytoplasm | - | - | -
r_KLMA_20783_subunit_degradation | 148 ATP + 148 H2O + KLMA 20783 subunit -> 148 H+ + 148 ADP + 148 phosphate + 8 L-glycine + 13 L-serine + 5 L-glutamate + 3 L-glutamine + 6 L-alanine + 7 L-asparagine + 9 L-arginine + 3 L-threonine + L-cysteine + L-tryptophan + 4 L-methionine + 7 L-leucine + 12 L-valine + 6 L-isoleucine + 11 L-lysine + 6 L-proline + 2 L-histidine + 5 L-phenylalanine + 6 L-tyrosine | cytoplasm | - | - | -
KLMA_20810 folding into c | KLMA 20810 peptide -> KLMA 20810 folding | cytoplasm | - | - | -
KLMA_20810 Misfolding | KLMA 20810 folding -> KLMA 20810 misfolding | cytoplasm | - | - | -
KLMA_20810 Misfolding | KLMA 20810 misfolding -> KLMA 20810 subunit | cytoplasm | - | - | -
r_KLMA_20810_subunit_degradation | 1111 ATP + 1111 H2O + KLMA 20810 subunit -> 1111 H+ + 1111 ADP + 1111 phosphate + 33 L-glycine + 93 L-serine + 41 L-glutamate + 34 L-glutamine + 49 L-aspartate + 34 L-alanine + 70 L-asparagine + 18 L-arginine + 63 L-threonine + 9 L-cysteine + 11 L-tryptophan + 13 L-methionine + 102 L-leucine + 62 L-valine + 54 L-isoleucine + 60 L-lysine + 29 L-proline + 17 L-histidine + 38 L-phenylalanine + 26 L-tyrosine | cytoplasm | - | - | -
KLMA_30059 folding into c | KLMA 30059 peptide -> KLMA 30059 folding | cytoplasm | - | - | -
KLMA_30059 Misfolding | KLMA 30059 folding -> KLMA 30059 misfolding | cytoplasm | - | - | -
KLMA_30059 Misfolding | KLMA 30059 misfolding -> KLMA 30059 subunit | cytoplasm | - | - | -
r_KLMA_30059_subunit_degradation | 1929 ATP + 1929 H2O + KLMA 30059 subunit -> 1929 H+ + 1929 ADP + 1929 phosphate + 78 L-glycine + 150 L-serine + 143 L-glutamate + 42 L-glutamine + 97 L-aspartate + 81 L-alanine + 63 L-asparagine + 59 L-arginine + 82 L-threonine + 19 L-cysteine + 7 L-tryptophan + 33 L-methionine + 182 L-leucine + 76 L-valine + 98 L-isoleucine + 84 L-lysine + 54 L-proline + 20 L-histidine + 72 L-phenylalanine + 45 L-tyrosine | cytoplasm | - | - | -
KLMA_30060 folding into c | KLMA 30060 peptide -> KLMA 30060 folding | cytoplasm | - | - | -
KLMA_30060 Misfolding | KLMA 30060 folding -> KLMA 30060 misfolding | cytoplasm | - | - | -
KLMA_30060 Misfolding | KLMA 30060 misfolding -> KLMA 30060 subunit | cytoplasm | - | - | -
r_KLMA_30060_subunit_degradation | 306 ATP + 306 H2O + KLMA 30060 subunit -> 306 H+ + 306 ADP + 306 phosphate + 13 L-glycine + 15 L-serine + 22 L-glutamate + 5 L-glutamine + 12 L-aspartate + 16 L-alanine + 7 L-asparagine + 13 L-arginine + 13 L-threonine + 3 L-cysteine + 2 L-tryptophan + 5 L-methionine + 22 L-leucine + 20 L-valine + 12 L-isoleucine + 27 L-lysine + 11 L-proline + 2 L-histidine + 9 L-phenylalanine + 8 L-tyrosine | cytoplasm | - | - | -
KLMA_30066 folding into c | KLMA 30066 peptide -> KLMA 30066 folding | cytoplasm | - | - | -
KLMA_30066 Misfolding | KLMA 30066 folding -> KLMA 30066 misfolding | cytoplasm | - | - | -
KLMA_30066 Misfolding | KLMA 30066 misfolding -> KLMA 30066 subunit | cytoplasm | - | - | -
r_KLMA_30066_subunit_degradation | 179 ATP + 179 H2O + KLMA 30066 subunit -> 179 H+ + 179 ADP + 179 phosphate + 8 L-glycine + 10 L-serine + 5 L-glutamate + 7 L-glutamine + 4 L-aspartate + 19 L-alanine + 3 L-asparagine + 10 L-arginine + 8 L-threonine + 4 L-tryptophan + 2 L-methionine + 11 L-leucine + 17 L-valine + 6 L-isoleucine + 16 L-lysine + 4 L-proline + 3 L-phenylalanine + 2 L-tyrosine | cytoplasm | - | - | -
KLMA_30115 folding into c | KLMA 30115 peptide -> KLMA 30115 folding | cytoplasm | - | - | -
KLMA_30115 Misfolding | KLMA 30115 folding -> KLMA 30115 misfolding | cytoplasm | - | - | -
KLMA_30115 Misfolding | KLMA 30115 misfolding -> KLMA 30115 subunit | cytoplasm | - | - | -
r_KLMA_30115_subunit_degradation | 423 ATP + 423 H2O + KLMA 30115 subunit -> 423 H+ + 423 ADP + 423 phosphate + 23 L-glycine + 32 L-serine + 14 L-glutamate + 9 L-glutamine + 23 L-aspartate + 32 L-alanine + 20 L-asparagine + 13 L-arginine + 19 L-threonine + L-cysteine + 11 L-tryptophan + 6 L-methionine + 25 L-leucine + 31 L-valine + 16 L-isoleucine + 16 L-lysine + 8 L-proline + 8 L-histidine + 11 L-phenylalanine + 9 L-tyrosine | cytoplasm | - | - | -
KLMA_30116_Post_translation_PSTB_sec_Sgt2_Get4_Get5_complex | KLMA 30116 peptide -> KLMA 30116 translocate 1 | cytoplasm | - | - | -
KLMA_30116_Post_translation_PSTB_sec_Get3_complex | ATP + H2O + KLMA 30116 translocate 1 -> H+ + ADP + phosphate + KLMA 30116 translocate 2 | cytoplasm | - | - | -
KLMA_30184 folding into c | KLMA 30184 peptide -> KLMA 30184 folding | cytoplasm | - | - | -
KLMA_30184 Misfolding | KLMA 30184 folding -> KLMA 30184 misfolding | cytoplasm | - | - | -
KLMA_30184 Misfolding | KLMA 30184 misfolding -> KLMA 30184 subunit | cytoplasm | - | - | -
r_KLMA_30184_subunit_degradation | 564 ATP + 564 H2O + KLMA 30184 subunit -> 564 H+ + 564 ADP + 564 phosphate + 29 L-glycine + 28 L-serine + 38 L-glutamate + 15 L-glutamine + 32 L-aspartate + 23 L-alanine + 11 L-asparagine + 22 L-arginine + 24 L-threonine + 4 L-cysteine + 13 L-methionine + 47 L-leucine + 27 L-valine + 29 L-isoleucine + 43 L-lysine + 23 L-proline + 7 L-histidine + 10 L-phenylalanine + 10 L-tyrosine | cytoplasm | - | - | -
KLMA_30219 folding into c | KLMA 30219 peptide -> KLMA 30219 folding | cytoplasm | - | - | -
KLMA_30219 Misfolding | KLMA 30219 folding -> KLMA 30219 misfolding | cytoplasm | - | - | -
KLMA_30219 Misfolding | KLMA 30219 misfolding -> KLMA 30219 subunit | cytoplasm | - | - | -
r_KLMA_30219_subunit_degradation | 321 ATP + 321 H2O + KLMA 30219 subunit -> 321 H+ + 321 ADP + 321 phosphate + 7 L-glycine + 16 L-serine + 17 L-glutamate + 17 L-glutamine + 11 L-aspartate + 15 L-alanine + 18 L-asparagine + 7 L-arginine + 10 L-threonine + 3 L-cysteine + 8 L-methionine + 24 L-leucine + 25 L-valine + 23 L-isoleucine + 30 L-lysine + 7 L-proline + L-histidine + 4 L-phenylalanine + 5 L-tyrosine | cytoplasm | - | - | -
KLMA_30262 folding into c | KLMA 30262 peptide -> KLMA 30262 folding | cytoplasm | - | - | -
KLMA_30262 Misfolding | KLMA 30262 folding -> KLMA 30262 misfolding | cytoplasm | - | - | -
KLMA_30262 Misfolding | KLMA 30262 misfolding -> KLMA 30262 subunit | cytoplasm | - | - | -
r_KLMA_30262_subunit_degradation | 442 ATP + 442 H2O + KLMA 30262 subunit -> 442 H+ + 442 ADP + 442 phosphate + 16 L-glycine + 17 L-serine + 18 L-glutamate + 14 L-glutamine + 24 L-aspartate + 14 L-alanine + 14 L-asparagine + 14 L-arginine + 15 L-threonine + 5 L-cysteine + 5 L-tryptophan + 9 L-methionine + 37 L-leucine + 24 L-valine + 24 L-isoleucine + 31 L-lysine + 17 L-proline + 8 L-histidine + 13 L-phenylalanine + 22 L-tyrosine | cytoplasm | - | - | -
KLMA_30264 folding into c | KLMA 30264 peptide -> KLMA 30264 folding | cytoplasm | - | - | -
KLMA_30264 Misfolding | KLMA 30264 folding -> KLMA 30264 misfolding | cytoplasm | - | - | -
KLMA_30264 Misfolding | KLMA 30264 misfolding -> KLMA 30264 subunit | cytoplasm | - | - | -
r_KLMA_30264_subunit_degradation | 503 ATP + 503 H2O + KLMA 30264 subunit -> 503 H+ + 503 ADP + 503 phosphate + 31 L-glycine + 21 L-serine + 18 L-glutamate + 8 L-glutamine + 17 L-aspartate + 31 L-alanine + 7 L-asparagine + 31 L-arginine + 29 L-threonine + L-cysteine + 7 L-tryptophan + 7 L-methionine + 22 L-leucine + 41 L-valine + 13 L-isoleucine + 45 L-lysine + 14 L-proline + 17 L-histidine + 15 L-phenylalanine + 13 L-tyrosine | cytoplasm | - | - | -
KLMA_30457 folding into c | KLMA 30457 peptide -> KLMA 30457 folding | cytoplasm | - | - | -
KLMA_30457 Misfolding | KLMA 30457 folding -> KLMA 30457 misfolding | cytoplasm | - | - | -
KLMA_30457 Misfolding | KLMA 30457 misfolding -> KLMA 30457 subunit | cytoplasm | - | - | -
r_KLMA_30457_subunit_degradation | 767 ATP + 767 H2O + KLMA 30457 subunit -> 767 H+ + 767 ADP + 767 phosphate + 28 L-glycine + 47 L-serine + 21 L-glutamate + 50 L-glutamine + 24 L-aspartate + 33 L-alanine + 51 L-asparagine + 28 L-arginine + 44 L-threonine + 2 L-cysteine + 6 L-tryptophan + 24 L-methionine + 53 L-leucine + 41 L-valine + 26 L-isoleucine + 26 L-lysine + 37 L-proline + 7 L-histidine + 28 L-phenylalanine + 15 L-tyrosine | cytoplasm | - | - | -
KLMA_30466 folding into c | KLMA 30466 peptide -> KLMA 30466 folding | cytoplasm | - | - | -
KLMA_30466 Misfolding | KLMA 30466 folding -> KLMA 30466 misfolding | cytoplasm | - | - | -
KLMA_30466 Misfolding | KLMA 30466 misfolding -> KLMA 30466 subunit | cytoplasm | - | - | -
r_KLMA_30466_subunit_degradation | 568 ATP + 568 H2O + KLMA 30466 subunit -> 568 H+ + 568 ADP + 568 phosphate + 35 L-glycine + 18 L-serine + 47 L-glutamate + 16 L-glutamine + 26 L-aspartate + 36 L-alanine + 13 L-asparagine + 31 L-arginine + 25 L-threonine + 2 L-cysteine + 16 L-methionine + 35 L-leucine + 21 L-valine + 35 L-isoleucine + 32 L-lysine + 20 L-proline + 4 L-histidine + 16 L-phenylalanine + 10 L-tyrosine | cytoplasm | - | - | -
KLMA_30469 folding into c | KLMA 30469 peptide -> KLMA 30469 folding | cytoplasm | - | - | -
KLMA_30469 Misfolding | KLMA 30469 folding -> KLMA 30469 misfolding | cytoplasm | - | - | -
KLMA_30469 Misfolding | KLMA 30469 misfolding -> KLMA 30469 subunit | cytoplasm | - | - | -
r_KLMA_30469_subunit_degradation | 435 ATP + 435 H2O + KLMA 30469 subunit -> 435 H+ + 435 ADP + 435 phosphate + 16 L-glycine + 19 L-serine + 27 L-glutamate + 12 L-glutamine + 23 L-aspartate + 17 L-alanine + 31 L-asparagine + 7 L-arginine + 18 L-threonine + 3 L-cysteine + 2 L-tryptophan + 9 L-methionine + 36 L-leucine + 27 L-valine + 23 L-isoleucine + 30 L-lysine + 12 L-proline + 9 L-histidine + 8 L-phenylalanine + 7 L-tyrosine | cytoplasm | - | - | -
KLMA_30478 folding into c | KLMA 30478 peptide -> KLMA 30478 folding | cytoplasm | - | - | -
KLMA_30478 Misfolding | KLMA 30478 folding -> KLMA 30478 misfolding | cytoplasm | - | - | -
KLMA_30478 Misfolding | KLMA 30478 misfolding -> KLMA 30478 subunit | cytoplasm | - | - | -
r_KLMA_30478_subunit_degradation | 1214 ATP + 1214 H2O + KLMA 30478 subunit -> 1214 H+ + 1214 ADP + 1214 phosphate + 57 L-glycine + 77 L-serine + 60 L-glutamate + 40 L-glutamine + 57 L-aspartate + 80 L-alanine + 41 L-asparagine + 27 L-arginine + 54 L-threonine + 8 L-cysteine + 5 L-tryptophan + 17 L-methionine + 107 L-leucine + 56 L-valine + 64 L-isoleucine + 72 L-lysine + 27 L-proline + 15 L-histidine + 36 L-phenylalanine + 35 L-tyrosine | cytoplasm | - | - | -
KLMA_30493 folding into c | KLMA 30493 peptide -> KLMA 30493 folding | cytoplasm | - | - | -
KLMA_30493 Misfolding | KLMA 30493 folding -> KLMA 30493 misfolding | cytoplasm | - | - | -
KLMA_30493 Misfolding | KLMA 30493 misfolding -> KLMA 30493 subunit | cytoplasm | - | - | -
r_KLMA_30493_subunit_degradation | 1186 ATP + 1186 H2O + KLMA 30493 subunit -> 1186 H+ + 1186 ADP + 1186 phosphate + 56 L-glycine + 84 L-serine + 59 L-glutamate + 31 L-glutamine + 68 L-aspartate + 64 L-alanine + 58 L-asparagine + 44 L-arginine + 51 L-threonine + 8 L-cysteine + 14 L-tryptophan + 8 L-methionine + 85 L-leucine + 56 L-valine + 62 L-isoleucine + 43 L-lysine + 23 L-proline + 19 L-histidine + 56 L-phenylalanine + 25 L-tyrosine | cytoplasm | - | - | -
KLMA_30594 folding into c | KLMA 30594 peptide -> KLMA 30594 folding | cytoplasm | - | - | -
KLMA_30594 Misfolding | KLMA 30594 folding -> KLMA 30594 misfolding | cytoplasm | - | - | -
KLMA_30594 Misfolding | KLMA 30594 misfolding -> KLMA 30594 subunit | cytoplasm | - | - | -
r_KLMA_30594_subunit_degradation | 349 ATP + 349 H2O + KLMA 30594 subunit -> 349 H+ + 349 ADP + 349 phosphate + 22 L-glycine + 21 L-serine + 26 L-glutamate + 5 L-glutamine + 22 L-aspartate + 24 L-alanine + 8 L-asparagine + 10 L-arginine + 10 L-threonine + 5 L-cysteine + 3 L-tryptophan + 4 L-methionine + 20 L-leucine + 19 L-valine + 12 L-isoleucine + 25 L-lysine + 9 L-proline + 6 L-histidine + 9 L-phenylalanine + 10 L-tyrosine | cytoplasm | - | - | -
KLMA_30649 folding into c | KLMA 30649 peptide -> KLMA 30649 folding | cytoplasm | - | - | -
KLMA_30649 Misfolding | KLMA 30649 folding -> KLMA 30649 misfolding | cytoplasm | - | - | -
KLMA_30649 Misfolding | KLMA 30649 misfolding -> KLMA 30649 subunit | cytoplasm | - | - | -
r_KLMA_30649_subunit_degradation | 370 ATP + 370 H2O + KLMA 30649 subunit -> 370 H+ + 370 ADP + 370 phosphate + 25 L-glycine + 23 L-serine + 12 L-glutamate + 16 L-glutamine + 17 L-aspartate + 25 L-alanine + 11 L-asparagine + 8 L-arginine + 17 L-threonine + 4 L-cysteine + 3 L-tryptophan + 7 L-methionine + 25 L-leucine + 20 L-valine + 19 L-isoleucine + 21 L-lysine + 9 L-proline + 10 L-histidine + 6 L-phenylalanine + 8 L-tyrosine | cytoplasm | - | - | -
KLMA_30664 folding into c | KLMA 30664 peptide -> KLMA 30664 folding | cytoplasm | - | - | -
KLMA_30664 Misfolding | KLMA 30664 folding -> KLMA 30664 misfolding | cytoplasm | - | - | -
KLMA_30664 Misfolding | KLMA 30664 misfolding -> KLMA 30664 subunit | cytoplasm | - | - | -
r_KLMA_30664_subunit_degradation | 214 ATP + 214 H2O + KLMA 30664 subunit -> 214 H+ + 214 ADP + 214 phosphate + 12 L-glycine + 10 L-serine + 12 L-glutamate + 6 L-glutamine + 7 L-aspartate + 16 L-alanine + 9 L-asparagine + 6 L-arginine + 6 L-threonine + L-cysteine + 3 L-methionine + 12 L-leucine + 13 L-valine + 14 L-isoleucine + 20 L-lysine + 11 L-proline + 2 L-histidine + 3 L-phenylalanine + 3 L-tyrosine | cytoplasm | - | - | -
KLMA_30712 folding into c | KLMA 30712 peptide -> KLMA 30712 folding | cytoplasm | - | - | -
KLMA_30712 Misfolding | KLMA 30712 folding -> KLMA 30712 misfolding | cytoplasm | - | - | -
KLMA_30712 Misfolding | KLMA 30712 misfolding -> KLMA 30712 subunit | cytoplasm | - | - | -
r_KLMA_30712_subunit_degradation | 172 ATP + 172 H2O + KLMA 30712 subunit -> 172 H+ + 172 ADP + 172 phosphate + 9 L-glycine + 9 L-serine + 7 L-glutamate + 6 L-glutamine + 7 L-aspartate + 6 L-alanine + 5 L-asparagine + 10 L-arginine + 10 L-threonine + 5 L-cysteine + 2 L-methionine + 14 L-leucine + 5 L-valine + 9 L-isoleucine + 17 L-lysine + 6 L-proline + 2 L-histidine + L-phenylalanine + 4 L-tyrosine | cytoplasm | - | - | -
KLMA_40039 folding into c | KLMA 40039 peptide -> KLMA 40039 folding | cytoplasm | - | - | -
KLMA_40039 Misfolding | KLMA 40039 folding -> KLMA 40039 misfolding | cytoplasm | - | - | -
KLMA_40039 Misfolding | KLMA 40039 misfolding -> KLMA 40039 subunit | cytoplasm | - | - | -
r_KLMA_40039_subunit_degradation | 101 ATP + 101 H2O + KLMA 40039 subunit -> 101 H+ + 101 ADP + 101 phosphate + 2 L-glycine + 3 L-serine + 3 L-glutamate + 3 L-glutamine + 3 L-aspartate + 7 L-alanine + 7 L-asparagine + 5 L-arginine + 4 L-threonine + 2 L-methionine + 10 L-leucine + 4 L-valine + 5 L-isoleucine + 13 L-lysine + 2 L-proline + 4 L-phenylalanine + 2 L-tyrosine | cytoplasm | - | - | -
KLMA_40080 folding into c | KLMA 40080 peptide -> KLMA 40080 folding | cytoplasm | - | - | -
KLMA_40080 Misfolding | KLMA 40080 folding -> KLMA 40080 misfolding | cytoplasm | - | - | -
KLMA_40080 Misfolding | KLMA 40080 misfolding -> KLMA 40080 subunit | cytoplasm | - | - | -
r_KLMA_40080_subunit_degradation | 265 ATP + 265 H2O + KLMA 40080 subunit -> 265 H+ + 265 ADP + 265 phosphate + 13 L-glycine + 10 L-serine + 7 L-glutamate + 11 L-glutamine + 5 L-aspartate + 14 L-alanine + 12 L-asparagine + 32 L-arginine + 9 L-threonine + L-cysteine + 5 L-tryptophan + 2 L-methionine + 13 L-leucine + 15 L-valine + 6 L-isoleucine + 22 L-lysine + 6 L-proline + 6 L-histidine + 4 L-phenylalanine + 12 L-tyrosine | cytoplasm | - | - | -
KLMA_40094 folding into c | KLMA 40094 peptide -> KLMA 40094 folding | cytoplasm | - | - | -
KLMA_40094 Misfolding | KLMA 40094 folding -> KLMA 40094 misfolding | cytoplasm | - | - | -
KLMA_40094 Misfolding | KLMA 40094 misfolding -> KLMA 40094 subunit | cytoplasm | - | - | -
r_KLMA_40094_subunit_degradation | 196 ATP + 196 H2O + KLMA 40094 subunit -> 196 H+ + 196 ADP + 196 phosphate + 9 L-glycine + 15 L-serine + 7 L-glutamate + 3 L-glutamine + 4 L-aspartate + 13 L-alanine + 6 L-asparagine + 13 L-arginine + 5 L-threonine + 2 L-tryptophan + 4 L-methionine + 14 L-leucine + 10 L-valine + 12 L-isoleucine + 15 L-lysine + 7 L-proline + 4 L-histidine + 3 L-phenylalanine + 6 L-tyrosine | cytoplasm | - | - | -
KLMA_40189 folding into c | KLMA 40189 peptide -> KLMA 40189 folding | cytoplasm | - | - | -
KLMA_40189 Misfolding | KLMA 40189 folding -> KLMA 40189 misfolding | cytoplasm | - | - | -
KLMA_40189 Misfolding | KLMA 40189 misfolding -> KLMA 40189 subunit | cytoplasm | - | - | -
r_KLMA_40189_subunit_degradation | 87 ATP + 87 H2O + KLMA 40189 subunit -> 87 H+ + 87 ADP + 87 phosphate + 6 L-glycine + 3 L-serine + 6 L-glutamate + L-glutamine + 3 L-aspartate + 2 L-alanine + L-asparagine + 10 L-arginine + 7 L-threonine + 3 L-methionine + 6 L-leucine + 10 L-valine + 3 L-isoleucine + 4 L-lysine + 2 L-proline + L-phenylalanine | cytoplasm | - | - | -
KLMA_40274 folding into c | KLMA 40274 peptide -> KLMA 40274 folding | cytoplasm | - | - | -
KLMA_40274 Misfolding | KLMA 40274 folding -> KLMA 40274 misfolding | cytoplasm | - | - | -
KLMA_40274 Misfolding | KLMA 40274 misfolding -> KLMA 40274 subunit | cytoplasm | - | - | -
r_KLMA_40274_subunit_degradation | 1914 ATP + 1914 H2O + KLMA 40274 subunit -> 1914 H+ + 1914 ADP + 1914 phosphate + 84 L-glycine + 121 L-serine + 114 L-glutamate + 62 L-glutamine + 85 L-aspartate + 79 L-alanine + 73 L-asparagine + 74 L-arginine + 55 L-threonine + 5 L-cysteine + 13 L-tryptophan + 31 L-methionine + 133 L-leucine + 84 L-valine + 93 L-isoleucine + 123 L-lysine + 75 L-proline + 36 L-histidine + 77 L-phenylalanine + 57 L-tyrosine | cytoplasm | - | - | -
KLMA_40393 folding into c | KLMA 40393 peptide -> KLMA 40393 folding | cytoplasm | - | - | -
KLMA_40393 Misfolding | KLMA 40393 folding -> KLMA 40393 misfolding | cytoplasm | - | - | -
KLMA_40393 Misfolding | KLMA 40393 misfolding -> KLMA 40393 subunit | cytoplasm | - | - | -
r_KLMA_40393_subunit_degradation | 184 ATP + 184 H2O + KLMA 40393 subunit -> 184 H+ + 184 ADP + 184 phosphate + 5 L-glycine + 7 L-serine + 5 L-glutamate + 3 L-glutamine + 6 L-aspartate + 17 L-alanine + 8 L-asparagine + 7 L-arginine + 12 L-threonine + 3 L-methionine + 12 L-leucine + 14 L-valine + 6 L-isoleucine + 21 L-lysine + 6 L-proline + L-histidine + 2 L-phenylalanine + 8 L-tyrosine | cytoplasm | - | - | -
KLMA_40405 folding into c | KLMA 40405 peptide -> KLMA 40405 folding | cytoplasm | - | - | -
KLMA_40405 Misfolding | KLMA 40405 folding -> KLMA 40405 misfolding | cytoplasm | - | - | -
KLMA_40405 Misfolding | KLMA 40405 misfolding -> KLMA 40405 subunit | cytoplasm | - | - | -
r_KLMA_40405_subunit_degradation | 175 ATP + 175 H2O + KLMA 40405 subunit -> 175 H+ + 175 ADP + 175 phosphate + 10 L-glycine + 8 L-serine + 7 L-glutamate + 5 L-glutamine + 6 L-aspartate + 15 L-alanine + 6 L-asparagine + 14 L-arginine + 4 L-threonine + 2 L-methionine + 9 L-leucine + 13 L-valine + 4 L-isoleucine + 18 L-lysine + 3 L-proline + L-histidine + 7 L-phenylalanine + 4 L-tyrosine | cytoplasm | - | - | -
KLMA_40415 folding into c | KLMA 40415 peptide -> KLMA 40415 folding | cytoplasm | - | - | -
KLMA_40415 Misfolding | KLMA 40415 folding -> KLMA 40415 misfolding | cytoplasm | - | - | -
KLMA_40415 Misfolding | KLMA 40415 misfolding -> KLMA 40415 subunit | cytoplasm | - | - | -
r_KLMA_40415_subunit_degradation | 903 ATP + 903 H2O + KLMA 40415 subunit -> 903 H+ + 903 ADP + 903 phosphate + 36 L-glycine + 75 L-serine + 38 L-glutamate + 48 L-glutamine + 42 L-aspartate + 40 L-alanine + 59 L-asparagine + 26 L-arginine + 33 L-threonine + 10 L-cysteine + 3 L-tryptophan + 18 L-methionine + 44 L-leucine + 32 L-valine + 24 L-isoleucine + 51 L-lysine + 32 L-proline + 43 L-histidine + 21 L-phenylalanine + 21 L-tyrosine | cytoplasm | - | - | -
KLMA_40432 folding into c | KLMA 40432 peptide -> KLMA 40432 folding | cytoplasm | - | - | -
KLMA_40432 Misfolding | KLMA 40432 folding -> KLMA 40432 misfolding | cytoplasm | - | - | -
KLMA_40432 Misfolding | KLMA 40432 misfolding -> KLMA 40432 subunit | cytoplasm | - | - | -
r_KLMA_40432_subunit_degradation | 669 ATP + 669 H2O + KLMA 40432 subunit -> 669 H+ + 669 ADP + 669 phosphate + 16 L-glycine + 32 L-serine + 42 L-glutamate + 32 L-glutamine + 36 L-aspartate + 30 L-alanine + 24 L-asparagine + 29 L-arginine + 30 L-threonine + 15 L-cysteine + 6 L-tryptophan + 15 L-methionine + 46 L-leucine + 40 L-valine + 29 L-isoleucine + 30 L-lysine + 17 L-proline + 13 L-histidine + 17 L-phenylalanine + 17 L-tyrosine | cytoplasm | - | - | -
KLMA_40443 folding into c | KLMA 40443 peptide -> KLMA 40443 folding | cytoplasm | - | - | -
KLMA_40443 Misfolding | KLMA 40443 folding -> KLMA 40443 misfolding | cytoplasm | - | - | -
KLMA_40443 Misfolding | KLMA 40443 misfolding -> KLMA 40443 subunit | cytoplasm | - | - | -
r_KLMA_40443_subunit_degradation | 263 ATP + 263 H2O + KLMA 40443 subunit -> 263 H+ + 263 ADP + 263 phosphate + 7 L-glycine + 9 L-serine + 13 L-glutamate + 8 L-glutamine + 7 L-aspartate + 18 L-alanine + 9 L-asparagine + 14 L-arginine + 9 L-threonine + L-cysteine + L-tryptophan + 2 L-methionine + 29 L-leucine + 15 L-valine + 7 L-isoleucine + 22 L-lysine + 10 L-proline + 3 L-histidine + 15 L-phenylalanine + 5 L-tyrosine | cytoplasm | - | - | -
KLMA_40444 folding into c | KLMA 40444 peptide -> KLMA 40444 folding | cytoplasm | - | - | -
KLMA_40444 Misfolding | KLMA 40444 folding -> KLMA 40444 misfolding | cytoplasm | - | - | -
KLMA_40444 Misfolding | KLMA 40444 misfolding -> KLMA 40444 subunit | cytoplasm | - | - | -
r_KLMA_40444_subunit_degradation | 542 ATP + 542 H2O + KLMA 40444 subunit -> 542 H+ + 542 ADP + 542 phosphate + 24 L-glycine + 23 L-serine + 73 L-glutamate + 10 L-glutamine + 43 L-aspartate + 26 L-alanine + 11 L-asparagine + 10 L-arginine + 19 L-threonine + L-cysteine + L-tryptophan + 5 L-methionine + 27 L-leucine + 26 L-valine + 18 L-isoleucine + 52 L-lysine + 26 L-proline + L-histidine + 11 L-phenylalanine + 11 L-tyrosine | cytoplasm | - | - | -
KLMA_40452 folding into c | KLMA 40452 peptide -> KLMA 40452 folding | cytoplasm | - | - | -
KLMA_40452 Misfolding | KLMA 40452 folding -> KLMA 40452 misfolding | cytoplasm | - | - | -
KLMA_40452 Misfolding | KLMA 40452 misfolding -> KLMA 40452 subunit | cytoplasm | - | - | -
r_KLMA_40452_subunit_degradation | 148 ATP + 148 H2O + KLMA 40452 subunit -> 148 H+ + 148 ADP + 148 phosphate + 6 L-glycine + 4 L-serine + 9 L-glutamate + 2 L-glutamine + 7 L-aspartate + 8 L-alanine + 4 L-asparagine + 11 L-arginine + 4 L-threonine + L-tryptophan + 4 L-methionine + 9 L-leucine + 13 L-valine + 5 L-isoleucine + 14 L-lysine + 5 L-proline + 3 L-histidine + 4 L-phenylalanine + 2 L-tyrosine | cytoplasm | - | - | -
KLMA_40465 folding into c | KLMA 40465 peptide -> KLMA 40465 folding | cytoplasm | - | - | -
KLMA_40465 Misfolding | KLMA 40465 folding -> KLMA 40465 misfolding | cytoplasm | - | - | -
KLMA_40465 Misfolding | KLMA 40465 misfolding -> KLMA 40465 subunit | cytoplasm | - | - | -
r_KLMA_40465_subunit_degradation | 1011 ATP + 1011 H2O + KLMA 40465 subunit -> 1011 H+ + 1011 ADP + 1011 phosphate + 52 L-glycine + 70 L-serine + 59 L-glutamate + 18 L-glutamine + 49 L-aspartate + 60 L-alanine + 31 L-asparagine + 38 L-arginine + 40 L-threonine + 11 L-cysteine + L-tryptophan + 18 L-methionine + 80 L-leucine + 51 L-valine + 60 L-isoleucine + 53 L-lysine + 42 L-proline + 9 L-histidine + 23 L-phenylalanine + 14 L-tyrosine | cytoplasm | - | - | -
KLMA_40482 folding into c | KLMA 40482 peptide -> KLMA 40482 folding | cytoplasm | - | - | -
KLMA_40482 Misfolding | KLMA 40482 folding -> KLMA 40482 misfolding | cytoplasm | - | - | -
KLMA_40482 Misfolding | KLMA 40482 misfolding -> KLMA 40482 subunit | cytoplasm | - | - | -
r_KLMA_40482_subunit_degradation | 339 ATP + 339 H2O + KLMA 40482 subunit -> 339 H+ + 339 ADP + 339 phosphate + 24 L-glycine + 7 L-serine + 11 L-glutamate + 3 L-glutamine + 16 L-aspartate + 14 L-alanine + 10 L-asparagine + 25 L-arginine + 16 L-threonine + L-cysteine + 2 L-tryptophan + 4 L-methionine + 25 L-leucine + 24 L-valine + 15 L-isoleucine + 24 L-lysine + 13 L-proline + 11 L-histidine + 10 L-phenylalanine + 7 L-tyrosine | cytoplasm | - | - | -
KLMA_40493 folding into c | KLMA 40493 peptide -> KLMA 40493 folding | cytoplasm | - | - | -
KLMA_40493 Misfolding | KLMA 40493 folding -> KLMA 40493 misfolding | cytoplasm | - | - | -
KLMA_40493 Misfolding | KLMA 40493 misfolding -> KLMA 40493 subunit | cytoplasm | - | - | -
r_KLMA_40493_subunit_degradation | 322 ATP + 322 H2O + KLMA 40493 subunit -> 322 H+ + 322 ADP + 322 phosphate + 14 L-glycine + 19 L-serine + 23 L-glutamate + 14 L-glutamine + 12 L-aspartate + 19 L-alanine + 17 L-asparagine + 14 L-arginine + 15 L-threonine + L-cysteine + 7 L-methionine + 22 L-leucine + 18 L-valine + 16 L-isoleucine + 10 L-lysine + 9 L-proline + 4 L-histidine + 12 L-phenylalanine + 3 L-tyrosine | cytoplasm | - | - | -
KLMA_40522 signal peptide recognition | KLMA 40522 peptide -> KLMA 40522 translocate 1 | cytoplasm | - | - | -
KLMA_40522 signal peptide recognition | KLMA 40522 translocate 1 -> KLMA 40522 translocate 2 | cytoplasm | - | - | -
Biding of KLMA_40522-SRPC-SRC to the translocator SEC61C SRCPC and SRC dissociation | 2 H2O + 2 GTP + KLMA 40522 translocate 2 -> H+ + 2 phosphate + 2 GDP + KLMA 40522 translocate 3 | cytoplasm | - | - | -
Biding of KLMA_40522-SRPC-SRC to the translocator SEC61C alternative SRCPC and SRC dissociation | 2 H2O + 2 GTP + KLMA 40522 translocate 2 -> H+ + 2 phosphate + 2 GDP + KLMA 40522 translocate 3 | cytoplasm | - | - | -
KLMA_40530 folding into c | KLMA 40530 peptide -> KLMA 40530 folding | cytoplasm | - | - | -
KLMA_40530 Misfolding | KLMA 40530 folding -> KLMA 40530 misfolding | cytoplasm | - | - | -
KLMA_40530 Misfolding | KLMA 40530 misfolding -> KLMA 40530 subunit | cytoplasm | - | - | -
r_KLMA_40530_subunit_degradation | 227 ATP + 227 H2O + KLMA 40530 subunit -> 227 H+ + 227 ADP + 227 phosphate + 11 L-glycine + 14 L-serine + 4 L-glutamate + 17 L-glutamine + 10 L-aspartate + 9 L-alanine + 11 L-asparagine + 5 L-arginine + 11 L-threonine + 3 L-cysteine + 2 L-tryptophan + 6 L-methionine + 13 L-leucine + 17 L-valine + 9 L-isoleucine + 8 L-lysine + 9 L-proline + 4 L-histidine + 10 L-phenylalanine + 3 L-tyrosine | cytoplasm | - | - | -
KLMA_40558 folding into c | KLMA 40558 peptide -> KLMA 40558 folding | cytoplasm | - | - | -
KLMA_40558 Misfolding | KLMA 40558 folding -> KLMA 40558 misfolding | cytoplasm | - | - | -
KLMA_40558 Misfolding | KLMA 40558 misfolding -> KLMA 40558 subunit | cytoplasm | - | - | -
r_KLMA_40558_subunit_degradation | 282 ATP + 282 H2O + KLMA 40558 subunit -> 282 H+ + 282 ADP + 282 phosphate + 9 L-glycine + 16 L-serine + 9 L-glutamate + 8 L-glutamine + 12 L-aspartate + 12 L-alanine + 13 L-asparagine + 8 L-arginine + 8 L-threonine + 4 L-cysteine + L-tryptophan + 6 L-methionine + 27 L-leucine + 23 L-valine + 8 L-isoleucine + 29 L-lysine + 9 L-proline + 2 L-histidine + 8 L-phenylalanine + 6 L-tyrosine | cytoplasm | - | - | -
KLMA_40577 folding into c | KLMA 40577 peptide -> KLMA 40577 folding | cytoplasm | - | - | -
KLMA_40577 Misfolding | KLMA 40577 folding -> KLMA 40577 misfolding | cytoplasm | - | - | -
KLMA_40577 Misfolding | KLMA 40577 misfolding -> KLMA 40577 subunit | cytoplasm | - | - | -
r_KLMA_40577_subunit_degradation | 189 ATP + 189 H2O + KLMA 40577 subunit -> 189 H+ + 189 ADP + 189 phosphate + 10 L-glycine + 5 L-serine + 7 L-glutamate + 8 L-glutamine + 8 L-aspartate + 6 L-alanine + 9 L-asparagine + 17 L-arginine + 9 L-threonine + L-cysteine + 2 L-tryptophan + 3 L-methionine + 16 L-leucine + 11 L-valine + 8 L-isoleucine + 11 L-lysine + 2 L-proline + 7 L-histidine + 3 L-phenylalanine + 4 L-tyrosine | cytoplasm | - | - | -
KLMA_40581 folding into c | KLMA 40581 peptide -> KLMA 40581 folding | cytoplasm | - | - | -
KLMA_40581 Misfolding | KLMA 40581 folding -> KLMA 40581 misfolding | cytoplasm | - | - | -
KLMA_40581 Misfolding | KLMA 40581 misfolding -> KLMA 40581 subunit | cytoplasm | - | - | -
r_KLMA_40581_subunit_degradation | 176 ATP + 176 H2O + KLMA 40581 subunit -> 176 H+ + 176 ADP + 176 phosphate + 4 L-glycine + 12 L-serine + 8 L-glutamate + 7 L-glutamine + 7 L-aspartate + 7 L-alanine + 6 L-asparagine + 14 L-arginine + 9 L-threonine + L-cysteine + 4 L-methionine + 14 L-leucine + 10 L-valine + 7 L-isoleucine + 13 L-lysine + 4 L-proline + 2 L-histidine + 3 L-phenylalanine + 5 L-tyrosine | cytoplasm | - | - | -
KLMA_40609 folding into c | KLMA 40609 peptide -> KLMA 40609 folding | cytoplasm | - | - | -
KLMA_40609 Misfolding | KLMA 40609 folding -> KLMA 40609 misfolding | cytoplasm | - | - | -
KLMA_40609 Misfolding | KLMA 40609 misfolding -> KLMA 40609 subunit | cytoplasm | - | - | -
r_KLMA_40609_subunit_degradation | 512 ATP + 512 H2O + KLMA 40609 subunit -> 512 H+ + 512 ADP + 512 phosphate + 13 L-glycine + 27 L-serine + 29 L-glutamate + 26 L-glutamine + 31 L-aspartate + 16 L-alanine + 18 L-asparagine + 17 L-arginine + 17 L-threonine + 3 L-cysteine + 5 L-tryptophan + 5 L-methionine + 55 L-leucine + 22 L-valine + 29 L-isoleucine + 30 L-lysine + 9 L-proline + 9 L-histidine + 21 L-phenylalanine + 13 L-tyrosine | cytoplasm | - | - | -
KLMA_50008 folding into c | KLMA 50008 peptide -> KLMA 50008 folding | cytoplasm | - | - | -
KLMA_50008 Misfolding | KLMA 50008 folding -> KLMA 50008 misfolding | cytoplasm | - | - | -
KLMA_50008 Misfolding | KLMA 50008 misfolding -> KLMA 50008 subunit | cytoplasm | - | - | -